One subsystem of AGORA2 Acinetobacter baumannii ABNIH5, a genome-scale metabolic model of Acinetobacter baumannii ABNIH5, version 2.01: 16 reactions and 14 genes.

reaction | equation | compartment | EC | gene rule | PMID
Deoxyribokinase | ATP + 2-deoxy-D-ribose -> 2-deoxy-D-ribose 5-phosphate(2-) + ADP + H+ | cytosol | 2.7.1.15 | Acinetobacter_baumannii_ABNIH5__.RAST.CDS.3218 | -
Sedoheptulose 1,7-bisphosphate D-glyceraldehyde-3-phosphate-lyase | Sedoheptulose 1,7-bisphosphate <-> Dihydroxyacetone phosphate + D-Erythrose 4-phosphate | cytosol | 4.1.2.13 | Acinetobacter_baumannii_ABNIH5__.RAST.CDS.343 | -
Transaldolase | Glyceraldehyde 3-phosphate + Sedoheptulose 7-phosphate <-> D-Erythrose 4-phosphate + D-Fructose 6-phosphate | cytosol | 2.2.1.2 | 1094469.3.1182_41.peg | -
Transketolase | D-Erythrose 4-phosphate + D-xylulose 5-phosphate(2-) <-> D-Fructose 6-phosphate + Glyceraldehyde 3-phosphate | cytosol | 2.2.1.1 | 1094469.3.2509_44.peg or 1094469.3.2510_43.peg or 1094469.3.551_42.peg | -
2-dehydro-3-deoxy-D-gluconate-6-phosphate | 2-Dehydro-3-deoxy-D-gluconate 6-phosphate <-> Glyceraldehyde 3-phosphate + Pyruvate | cytosol | 4.1.2.14 | 1094469.3.957_1.peg | -
Transketolase | alpha-D-Ribose 5-phosphate + D-xylulose 5-phosphate(2-) <-> Glyceraldehyde 3-phosphate + Sedoheptulose 7-phosphate | cytosol | 2.2.1.1 | 1094469.3.2509_44.peg or 1094469.3.2510_43.peg or 1094469.3.551_42.peg | -
Glucose dehydrogenase (ubiquinone-8 as acceptor), periplasmatic | D-glucose [periplasm] + H2O [periplasm] + Ubiquinone-8 [cytosol] -> D-gluconate [periplasm] + H+ [periplasm] + Ubiquinol-8 [cytosol] | several | - | - | -
gluconokinase | ATP + D-gluconate -> 6-Phospho-D-gluconate + ADP + H+ | cytosol | 2.7.1.12 | Acinetobacter_baumannii_ABNIH5__.RAST.CDS.996 | -
6-phosphogluconate dehydratase | 6-Phospho-D-gluconate -> 2-Dehydro-3-deoxy-D-gluconate 6-phosphate + H2O | cytosol | 4.2.1.12 | 1094469.3.956_2.peg | -
beta-D-Glucose:quinone 1-oxoreductase (menaquinone) | beta D-glucose + Menaquinone 8 <-> Gluconolactone + Menaquinol 8 | cytosol | - | 1094469.3.2744_17.peg | -
beta-D-Glucose:quinone 1-oxoreductase (ubiquinone), irreversible | beta D-glucose + Ubiquinone-8 -> Gluconolactone + Ubiquinol-8 | cytosol | - | 1094469.3.2744_17.peg | -
Phosphopentomutase | alpha-D-Ribose 1-phosphate <-> alpha-D-Ribose 5-phosphate | cytosol | 5.4.2.-, 5.4.2.2, 5.4.2.7 | - | -
Phosphoribosylpyrophosphate Synthetase | ATP + alpha-D-Ribose 5-phosphate <-> AMP + H+ + 5-Phospho-alpha-D-ribose 1-diphosphate | cytosol | 2.7.6.1 | Acinetobacter_baumannii_ABNIH5__.RAST.CDS.2520 or Acinetobacter_baumannii_ABNIH5__.RAST.CDS.2503 | -
Ribose-5-Phosphate Isomerase | alpha-D-Ribose 5-phosphate <-> D-ribulose 5-phosphate(2-) | cytosol | 5.3.1.6 | 1094469.3.3115_39.peg | -
Ribulose 5-Phosphate 3-Epimerase | D-ribulose 5-phosphate(2-) <-> D-xylulose 5-phosphate(2-) | cytosol | 5.1.3.1 | Acinetobacter_baumannii_ABNIH5__.RAST.CDS.3442 | -
Ribokinase | ATP + D-ribose -> ADP + H+ + alpha-D-Ribose 5-phosphate | cytosol | 2.7.1.15 | Acinetobacter_baumannii_ABNIH5__.RAST.CDS.3218 | -

Genes: Acinetobacter_baumannii_ABNIH5__.RAST.CDS.3218, 1094469.3.957_1.peg, 1094469.3.956_2.peg, Acinetobacter_baumannii_ABNIH5__.RAST.CDS.343, Acinetobacter_baumannii_ABNIH5__.RAST.CDS.996, 1094469.3.2744_17.peg, Acinetobacter_baumannii_ABNIH5__.RAST.CDS.2520, Acinetobacter_baumannii_ABNIH5__.RAST.CDS.2503, Acinetobacter_baumannii_ABNIH5__.RAST.CDS.3442, 1094469.3.3115_39.peg, 1094469.3.1182_41.peg, 1094469.3.2509_44.peg, 1094469.3.2510_43.peg, 1094469.3.551_42.peg

Subsystem: Pentose phosphate pathway